AGORA 1.03 Yersinia enterocolitica subsp. enterocolitica 8081: Glyoxylate and dicarboxylate metabolism
Organism: Yersinia enterocolitica subsp. enterocolitica 8081
7 reactions and 11 genes.

1. Formate Dehydrogenase (FDH), EC 1.2.1.2
   Formate + NAD+ => CO2 + NADH  (cytosol)
   Genes: g.26596.CDS.2308 or g.26596.CDS.4084 or g.26596.CDS.4357 or g.26596.CDS.4216 or g.26596.CDS.4057

2. Glyoxylate synthase, reversible (GLXS)
   CoA + H+ + (S)-malate(2-) <=> Acetyl-CoA + glyoxylate + H2O  (cytosol)
   Genes: g.26596.CDS.4220

3. Glycolate dehydrogenase (NAD) (GLYCLTDx), EC 1.1.1.26, 1.1.1.29, 1.1.1.79
   glyoxylate + H+ + NADH => glycolate + NAD+  (cytosol)
   Genes: ((g.26596.CDS.2778 or g.26596.CDS.4442) and (g.26596.CDS.2778 or g.26596.CDS.4442)) or (g.26596.CDS.4442 or g.26596.CDS.2778)

4. Glycolate Dehydrogenase (NADP) (GLYCLTDy), EC 1.1.1.79
   glyoxylate + H+ + NADPH => glycolate + NADP+  (cytosol)
   Genes: (g.26596.CDS.4442 or g.26596.CDS.2778) and (g.26596.CDS.4442 or g.26596.CDS.2778)

5. Glycerate Kinase (GLYCK2), EC 2.7.1.165, 2.7.1.31
   ATP + D-glycerate => D-Glycerate 2-phosphate + ADP + H+  (cytosol)
   Genes: g.26596.CDS.2462

6. hydroxypyruvate isomerase (HPYRI), EC 5.3.1.22
   3-hydroxypyruvate <=> 2-Hydroxy-3-oxopropanoate  (cytosol)
   Genes: g.26596.CDS.2243

7. Phosphoglycolate Phosphatase (PGLYCP), EC 3.1.3.18
   2-phosphonatoglycolate(3-) + H2O => glycolate + phosphate  (cytosol)
   Genes: g.26596.CDS.4308

Genes: g.26596.CDS.2308, g.26596.CDS.4084, g.26596.CDS.4357, g.26596.CDS.4216, g.26596.CDS.4057, g.26596.CDS.4220, g.26596.CDS.2462, g.26596.CDS.2778, g.26596.CDS.4442, g.26596.CDS.2243, g.26596.CDS.4308